262727.7 (emmamglass/PATHGENN): Phenylalanine, tyrosine and tryptophan biosynthesis
Organism: Haemophilus influenzae R2846
18 reactions and 21 genes.
The model file names no subsystems; reactions are grouped by the subsystem or pathway that their identifiers have in BiGG, VMH, KEGG or MetaCyc, so a group may be only a fragment of its pathway.
Identifiers like smac:SMDB11_3702 are KEGG genes, often of other species, which seem to stand in for this genome's matching genes.

1. L-Arogenate hydro-lyase (decarboxylating), EC 4.2.1.51, 4.2.1.91
   Pretyrosine + H+ => H2O + L-Phenylalanine + CO2  (cytosol)
   Genes: smac:SMDB11_3702 or acio:EAG14_12045 or hie:R2846_1197

2. Shikimate 5-Dehydrogenase, EC 1.1.1.25, 1.1.1.282
   Shikimate + NADP <=> 3-Dehydroshikimate + NADPH + H+  (cytosol)
   Genes: hie:R2846_1679 or hie:R2846_0393

3. 3-DEHYDROQUINATE-DEHYDRATASE-RXN, EC 4.2.1.10
   5-Dehydroquinate <=> H2O + 3-Dehydroshikimate  (cytosol)
   Genes: hie:R2846_1340

4. Dahpsyn-Rxn.N, EC 2.5.1.54, 4.1.2.15
   H2O + Phosphoenolpyruvate + D-Erythrose4-phosphate => Phosphate + DAHP  (cytosol)
   Genes: hie:R2846_1022

5. 3-Dehydroquinate-Synthase-Rxn.D, EC 4.2.3.4
   DAHP => 5-Dehydroquinate + Phosphate  (cytosol)
   Genes: hie:R2846_0430

6. ATP:shikimate 3-phosphotransferase, EC 2.7.1.71
   ATP + Shikimate <=> ADP + H+ + 3-phosphoshikimate  (cytosol)
   Genes: hie:R2846_0431

7. 3-Phosphoshikimate 1-Carboxyvinyltransferase, EC 2.5.1.19
   3-phosphoshikimate + Phosphoenolpyruvate => 5-O--1-Carboxyvinyl-3-phosphoshikimate + Phosphate  (cytosol)
   Genes: hit:NTHI1462

8. Chorismate Synthase, EC 4.2.3.5
   5-O--1-Carboxyvinyl-3-phosphoshikimate => Phosphate + Chorismate  (cytosol)
   Genes: clap:NCTC11466_01257 or hip:CGSHiEE_02270

9. Chorismate Mutase, EC 5.4.99.5
   Chorismate => Prephenate  (cytosol)
   Genes: jar:G7057_06415 or hie:R2846_1197 or hip:CGSHiEE_04195

10. Prephenate Dehydratase, EC 4.2.1.51, 4.2.1.91
   Prephenate + H+ => Phenylpyruvate + H2O + CO2  (cytosol)
   Genes: smac:SMDB11_3702 or acio:EAG14_12045 or hie:R2846_1197

11. Prephenate Dehydrogenase, EC 1.3.1.12
   NAD + Prephenate => NADH + CO2 + p-hydroxyphenylpyruvate  (cytosol)
   Genes: hip:CGSHiEE_04195

12. ANS, EC 4.1.3.27
   L-Glutamine + Chorismate => Pyruvate + L-Glutamate + H+ + Anthranilate  (cytosol)
   Genes: hil:HICON_17040 or hie:R2846_0867

13. ANPRT, EC 2.4.2.18
   Anthranilate + PRPP => N-5-phosphoribosyl-anthranilate + PPi + H+  (cytosol)
   Genes: hie:R2846_0870 or daa:AKL17_1428

14. Pra Isomerase, EC 5.3.1.24
   N-5-phosphoribosyl-anthranilate <=> 1-(2-carboxyphenylamino)-1-deoxyribulose 5-phosphate  (cytosol)
   Genes: hip:CGSHiEE_04515

15. 1-(2-Carboxyphenylamino)-1-deoxy-D-ribulose-5-phosphate, EC 4.1.1.48
   1-(2-carboxyphenylamino)-1-deoxyribulose 5-phosphate + H+ => H2O + CO2 + Indoleglycerol phosphate  (cytosol)
   Genes: hip:CGSHiEE_04515

16. (1S,2R)-1-C-(Indol-3-Yl)Glycerol 3-Phosphate D-Glyceraldehyde-3-Phosphate-Lyase, EC 4.1.2.8, 4.2.1.20
   Indoleglycerol phosphate <=> indol + Glyceraldehyde3-phosphate  (cytosol)
   Genes: hie:R2846_0909 or hie:R2846_0908

17. L-Serine hydro-lyase (adding indoleglycerol-phosphate), EC 4.2.1.122, 4.2.1.20
   L-Serine + indol => L-Tryptophan + H2O  (cytosol)
   Genes: hie:R2846_0909 or hie:R2846_0908

18. Chorismate Pyruvate-Lyase (Amino-Accepting; Anthranilate-Forming), EC 4.1.3.27
   NH3 + Chorismate => H2O + Pyruvate + H+ + Anthranilate  (cytosol)
   Genes: hil:HICON_17040 or hie:R2846_0867